iCS1224 (CarolinSchulte/Rlv3481-lifestyles): D-Glutamine and D-glutamate metabolism
Organism: an organism or community that the file does not name
3 reactions and 3 genes.
The model file names no subsystems; reactions are grouped by the subsystem or pathway that their identifiers have in BiGG, VMH, KEGG or MetaCyc, so a group may be only a fragment of its pathway.

- L-Glutamate ⇌ D-Glutamate in the cytosol_0. glutamate racemase (EC 5.1.1.3), encoded by RL_RS13565.
- ATP + D-Glutamate + UDP-N-acetylmuramoyl-L-alanine → ADP + Phosphate + H+ + UDP-N-acetylmuramoyl-L-alanyl-D-glutamate in the cytosol_0. UDP-N-acetylmuramoyl-L-alanyl-D-glutamate synthetase (EC 6.3.2.9), encoded by RL_RS17040. Gene required for growth on minimal media
- ATP + L-Alanine + UDP-MurNAc → ADP + Phosphate + H+ + UDP-N-acetylmuramoyl-L-alanine in the cytosol_0. UDP-N-acetylmuramate:L-alanine ligase (ADP-forming) (EC 6.3.2.8), encoded by RL_RS17025. Gene required for growth on minimal media